One subsystem of KBase model GCF_000227665.2, a genome-scale metabolic model of Thiomicrospira aerophila AL3: 17 reactions and 19 genes.
The model file names no subsystems; reactions are grouped by the subsystem or pathway that their identifiers have in BiGG, VMH, KEGG or MetaCyc, so a group may be only a fragment of its pathway.

reaction | equation | compartment | EC | gene rule | PMID
ATP:pyruvate 2-O-phosphotransferase | ATP + Pyruvate ⇌ ADP + Phosphoenolpyruvate + H+ | cytosol | 2.7.1.40 | THIAE_RS00550 | -
2-phospho-D-glycerate hydro-lyase (phosphoenolpyruvate-forming) | 2-Phospho-D-glycerate ⇌ H2O + Phosphoenolpyruvate | cytosol | 4.2.1.11 | THIAE_RS05330 | -
D-Glyceraldehyde-3-phosphate:NAD+ oxidoreductase(phosphorylating) | NAD + Phosphate + Glyceraldehyde3-phosphate ⇌ NADH + H+ + 1,3-Bisphospho-D-glycerate | cytosol | 1.2.1.12, 1.2.1.59 | THIAE_RS08545 and THIAE_RS00540 | -
ATP:3-phospho-D-glycerate 1-phosphotransferase | ATP + 3-Phosphoglycerate ⇌ ADP + 1,3-Bisphospho-D-glycerate | cytosol | 2.7.2.3 | THIAE_RS00545 | -
D-glyceraldehyde-3-phosphate aldose-ketose-isomerase | Glyceraldehyde3-phosphate ⇌ Glycerone-phosphate | cytosol | 5.3.1.1 | THIAE_RS06240 | -
glycogen synthase (ADPGlc) | ADPglucose + glycogen(n-1) ⇌ ADP + Glycogen | cytosol | 2.4.1.21 | THIAE_RS08165 | -
2-Phospho-D-glycerate 2,3-phosphomutase | 2-Phospho-D-glycerate ⇌ 3-Phosphoglycerate | cytosol | 5.4.2.1, 5.4.2.11, 5.4.2.12 | THIAE_RS09285 or THIAE_RS01435 | -
Ethanol:NAD+ oxidoreductase | NAD + Ethanol ⇌ NADH + H+ + Acetaldehyde | cytosol | 1.1.1.1, 1.1.1.71 | THIAE_RS09260 | -
Acetate:CoA ligase (AMP-forming) | ATP + CoA + Acetate ⇌ PPi + AMP + Acetyl-CoA + H+ | cytosol | 6.2.1.1 | THIAE_RS04460 | -
acetyl-CoA:enzyme N6-(dihydrolipoyl)lysine S-acetyltransferase | Acetyl-CoA + Dihydrolipoamide ⇌ CoA + S-Acetyldihydrolipoamide | cytosol | 2.3.1.12 | THIAE_RS05390 | -
2-(alpha-Hydroxyethyl)thiamine diphosphate:lipoamide | Lipoamide + 2-Hydroxyethyl-ThPP ⇌ TPP + S-Acetyldihydrolipoamide | cytosol | 1.2.4.1 | THIAE_RS05395 | -
pyruvate:thiamin diphosphate acetaldehydetransferase (decarboxylating) | Pyruvate + TPP + H+ → CO2 + 2-Hydroxyethyl-ThPP | cytosol | 1.2.4.1, 2.2.1.6, 4.1.1.1 | (THIAE_RS01405 and THIAE_RS01410) or THIAE_RS05395 | -
alpha-D-Glucose 1-phosphate 1,6-phosphomutase | Glucose-1-phosphate ⇌ D-glucose-6-phosphate | cytosol | 5.4.2.2, 5.4.2.5 | THIAE_RS00365 | -
alpha-D-Glucose 6-phosphate ketol-isomerase | D-glucose-6-phosphate ⇌ beta-D-Glucose 6-phosphate | cytosol | 5.1.3.15, 5.3.1.9 | THIAE_RS01280 | -
beta-D-Glucose 6-phosphate ketol-isomerase | beta-D-Glucose 6-phosphate ⇌ D-fructose-6-phosphate | cytosol | 5.3.1.9 | THIAE_RS01280 | -
ATP:beta-D-glucose 6-phosphotransferase | ATP + beta-D-Glucose ⇌ ADP + H+ + beta-D-Glucose 6-phosphate | cytosol | 2.7.1.1, 2.7.1.2 | THIAE_RS08190 | -
D-glucose 1-epimerase | D-Glucose ⇌ beta-D-Glucose | cytosol | 5.1.3.3 | THIAE_RS00490 | -

Genes: THIAE_RS05395, THIAE_RS00550, THIAE_RS08545, THIAE_RS00540, THIAE_RS01280, THIAE_RS06240, THIAE_RS08165, THIAE_RS05390, THIAE_RS08190, THIAE_RS00545, THIAE_RS09285, THIAE_RS01435, THIAE_RS09260, THIAE_RS01405, THIAE_RS01410, THIAE_RS05330, THIAE_RS04460, THIAE_RS00365, THIAE_RS00490

Subsystem: Glycolysis / Gluconeogenesis